Propanoate metabolism in Campylobacter jejuni subsp. jejuni NCTC 11168 = ATCC 700819
Subsystem of Campylobacter jejuni subsp. jejuni NCTC 11168 (ModelSEED/ProjectNotebooks), a genome-scale metabolic model of Campylobacter jejuni subsp. jejuni NCTC 11168 = ATCC 700819. It holds 5 reactions and 3 genes.
The model file names no subsystems; reactions are grouped by the subsystem or pathway that their identifiers have in BiGG, VMH, KEGG or MetaCyc, so a group may be only a fragment of its pathway.

reaction | equation | compartment | EC | gene rule | PMID
rxn00986: Propanoate:CoA ligase (AMP-forming) | PPi + Propinol adenylate → Propionate + H+ + ATP | cytosol | 6.2.1.1, 6.2.1.17 | peg_1446 | -
rxn00985: ATP:acetate phosphotransferase | Propionate + H+ + ATP ⇌ Propionyl phosphate + ADP | cytosol | 2.7.2.1, 2.7.2.15 | peg_639 | -
rxn00670: acetyl-CoA:phosphate acetyltransferase | Propionyl-CoA + H+ + Phosphate ⇌ Propionyl phosphate + CoA | cytosol | 2.3.1.-, 2.3.1.222, 2.3.1.8 | peg_638 | -
rxn00669: Propanoate:CoA ligase (ADP-forming) | Propionate + ATP + CoA ⇌ Propionyl-CoA + Phosphate + ADP | cytosol | 6.2.1.13 | peg_1446 | -
rxn00675: Propinol adenylate:CoA ligase (AMP-forming) | Propinol adenylate + CoA → Propionyl-CoA + AMP | cytosol | 6.2.1.1, 6.2.1.17 | peg_1446 | -